AAA044D11 (celawson87/reverseEcology): D-Glutamine and D-glutamate metabolism
Organism: an organism or community that the file does not name
3 reactions and 3 genes.
The model file names no subsystems; reactions are grouped by the subsystem or pathway that their identifiers have in BiGG, VMH, KEGG or MetaCyc, so a group may be only a fragment of its pathway.

1. L-Glutamate racemase (rxn00193_c), EC 5.1.1.3
   L-Glutamate <=> D-Glutamate  (cytosol)
   Genes: AAA044D11_CDS_2193

2. UDP-N-acetylmuramoyl-L-alanine:D-glutamate ligase(ADP-forming) (rxn02008_c), EC 6.3.2.9
   D-Glutamate + UDP-N-acetylmuramoyl-L-alanine + ATP => UDP-N-acetylmuramoyl-L-alanyl-D-glutamate + ADP + H+ + Phosphate  (cytosol)
   Genes: AAA044D11_CDS_607

3. UDP-N-acetylmuramate:L-alanine ligase (ADP-forming) (rxn02286_c), EC 6.3.2.8
   UDP-MurNAc + L-Alanine + ATP => ADP + H+ + UDP-N-acetylmuramoyl-L-alanine + Phosphate  (cytosol)
   Genes: AAA044D11_CDS_1774